Xylene degradation in Intrasporangium chromatireducens Q5-1
Subsystem of 584657.9 (emmamglass/ProbioticsAndWomensHealth), a genome-scale metabolic model of Intrasporangium chromatireducens Q5-1. It holds 16 reactions and 13 genes.
The model file names no subsystems; reactions are grouped by the subsystem or pathway that their identifiers have in BiGG, VMH, KEGG or MetaCyc, so a group may be only a fragment of its pathway.
Identifiers like rhu:A3Q40_00993 are KEGG genes, often of other species, which seem to stand in for this genome's matching genes.

reaction | equation | compartment | EC | gene rule | PMID
rxn03603_c: rxn03603 | Toluate + NADPH + O2 + H+ => 4-Methylcyclohexa-3,5-diene-1,2-cis-diol-1-carboxylic acid + NADP | cytosol | 1.14.12.- | rhu:A3Q40_00993 or gob:Gobs_1299 or gpo:GPOL_c38890 or amyc:CU254_24140 | -
rxn03604_c: Cis-1,2-Dihydroxy-4-Methylcyclohexa-3,5-Diene-1-Carboxylate:Nad+ Oxidoreductase (Decarboxylating) | NAD + 4-Methylcyclohexa-3,5-diene-1,2-cis-diol-1-carboxylic acid => 4-Methylcatechol + NADH + CO2 | cytosol | 1.3.1.67 | con:TQ29_16490 or rha:RHA1_ro02387 | -
rxn03607_c: 4-Methylcatechol:oxygen 2,3-oxidoreductase(decyclizing) | 4-Methylcatechol + O2 => 2-Hydroxy-5-methyl-cis,cis-muconic semialdehyde + H+ | cytosol | 1.13.11.2 | krh:KRH_22020 | -
rxn03654_c: 2-Hydroxy-5-Methyl-Cis,Cis-Muconic Semialdehyde:Nad+ 6-Oxidoreductase | H2O + NAD + 2-Hydroxy-5-methyl-cis,cis-muconic semialdehyde <=> 2-Hydroxy-5-methyl-cis,cis-muconate + NADH + 2 H+ | cytosol | 1.2.1.32 | sbh:SBI_01538 | -
rxn03690_c: 2-Hydroxy-5-Methyl-Cis,Cis-Muconate 2-Oxo-5-Methyl-Cis-Muconate Isomerase | 2-Hydroxy-5-methyl-cis,cis-muconate <=> 2-Oxo-5-methyl-cis-muconate | cytosol | 5.3.2.- | tcu:Tcur_0538 | -
rxn03675_c: 2-Oxo-5-methyl-cis-muconate carboxy-lyase | 2-Oxo-5-methyl-cis-muconate + H+ => 2-Hydroxy-cis-hex-2,4-dienoate + CO2 | cytosol | 4.1.1.77 | tcu:Tcur_0537 | -
rxn03605_c: Cis-1,2-Dihydroxy-4-Methylcyclohexa-3,5-Diene-1-Carboxylate:Nadp+ Oxidoreductase (Decarboxylating) | NADP + 4-Methylcyclohexa-3,5-diene-1,2-cis-diol-1-carboxylic acid => NADPH + CO2 + 4-Methylcatechol | cytosol | 1.3.1.67 | con:TQ29_16490 or rha:RHA1_ro02387 | -
rxn03728_c: rxn03728 | o-Toluate + NADH + O2 + H+ => 1,2-Dihydroxy-6-methylcyclohexa-3,5-dienecarboxylate + NAD | cytosol | 1.14.12.- | rhu:A3Q40_00993 or gob:Gobs_1299 or gpo:GPOL_c38890 or amyc:CU254_24140 | -
rxn03625_c: 1,2-Dihydroxy-6-Methylcyclohexa-3,5-Dienecarboxylate:Nad+ Oxidoreductase (Decarboxylating) | 1,2-Dihydroxy-6-methylcyclohexa-3,5-dienecarboxylate + NAD => NADH + CO2 + 3-Methylcatechol | cytosol | 1.3.1.68 | con:TQ29_16490 or rha:RHA1_ro02387 | -
rxn02861_c: 3-Methylcatechol:oxygen 2,3-oxidoreductase(decyclizing) | 3-Methylcatechol + O2 => 2-Hydroxy-6-oxo-hept-2,4-dienoate + H+ | cytosol | 1.13.11.2 | krh:KRH_22020 | -
rxn03602_c: benzoate 1,2-dioxygenase | NADH + O2 + H+ + Toluate => 4-Methylcyclohexa-3,5-diene-1,2-cis-diol-1-carboxylic acid + NAD | cytosol | 1.14.12.- | rhu:A3Q40_00993 or gob:Gobs_1299 or gpo:GPOL_c38890 or amyc:CU254_24140 | -
rxn03936_c: benzoate 1,2-dioxygenase | m-toluate + NADH + O2 + H+ => 1,2-Dihydroxy-3-methylcyclohexa-3,5-dienecarboxylate + NAD | cytosol | 1.14.12.- | rhu:A3Q40_00993 or gob:Gobs_1299 or gpo:GPOL_c38890 or amyc:CU254_24140 | -
rxn03620_c: 1,6-Dihydroxy-5-Methylcyclohexa-2,4-Dienecarboxylate:Nad+ Oxidoreductase (Decarboxylating) | 1,2-Dihydroxy-3-methylcyclohexa-3,5-dienecarboxylate + NAD => NADH + CO2 + 3-Methylcatechol | cytosol | 1.3.1.- | con:TQ29_16490 or rha:RHA1_ro02387 | -
rxn03547_c: p-Cumic alcohol:NAD+ oxidoreductase | p-Cumic alcohol + NAD <=> Cuminaldehyde + NADH + H+ | cytosol | 1.1.1.90, 1.1.1.M33 | bxe:Bxe_A3563 | -
rxn03562_c: rxn03562 | 2,3-Dihydroxy-p-cumate + O2 => 2-Hydroxy-3-carboxy-6-oxo-7-methylocta-2,4-dienoate + H+ | cytosol | 1.13.11.- | mit:OCO_14770 | -
rxn03678_c: 2-Hydroxy-3-carboxy-6-oxo-7-methylocta-2,4-dienoate carboxy-lyase | 2-Hydroxy-3-carboxy-6-oxo-7-methylocta-2,4-dienoate + H+ => 2-Hydroxy-6-oxo-7-methylocta-2,4-dienoate + CO2 | cytosol | 4.1.1.- | sbh:SBI_01527 | -